Transport reactions in Homo sapiens (part 14 of 22)
Subsystem of blankName (saracardoso/Metabolic_Models), a genome-scale metabolic model of Homo sapiens. It holds 4034 reactions and 586 genes.

2514. MAR07963
   estrone-glucuronide [cytosol] -> estrone-glucuronide [endoplasmic reticulum] Closed in the default model.

2515. MAR07966
   androsterone-glucuronide [cytosol] <-> androsterone-glucuronide [endoplasmic reticulum]

2516. MAR07969
   estradiol-17beta [cytosol] <-> estradiol-17beta [endoplasmic reticulum]

2517. MAR07981
   etiocholan-3alpha-ol-17-one 3-glucuronide [cytosol] <-> etiocholan-3alpha-ol-17-one 3-glucuronide [endoplasmic reticulum]

2518. MAR07983
   estriol [cytosol] <-> estriol [endoplasmic reticulum]

2519. MAR07985
   16-glucuronide-estriol [cytosol] -> 16-glucuronide-estriol [endoplasmic reticulum] Closed in the default model.

2520. MAR07988
   5-alpha-dihydrotestosterone [cytosol] -> 5-alpha-dihydrotestosterone [endoplasmic reticulum] Closed in the default model.

2521. MAR07989
   5alpha-dihydrotestosterone-glucuronide [cytosol] -> 5alpha-dihydrotestosterone-glucuronide [endoplasmic reticulum] Closed in the default model.

2522. MAR08030
   N6,N6,N6-trimethyl-L-lysine [endoplasmic reticulum] -> N6,N6,N6-trimethyl-L-lysine [cytosol]

2523. Transport of N6, N6, N6-Trimethyl-L-Lysine, Diffusion (MAR10405)
   N6,N6,N6-trimethyl-L-lysine [cytosol] <-> N6,N6,N6-trimethyl-L-lysine [extracellular]

2524. MAR08058
   ebastine [cytosol] -> ebastine [endoplasmic reticulum] Closed in the default model.

2525. MAR08060
   hydroxylated-ebastine [cytosol] -> hydroxylated-ebastine [endoplasmic reticulum] Closed in the default model.

2526. MAR08234
   sphingosine-1-phosphate [cytosol] <-> sphingosine-1-phosphate [endoplasmic reticulum]

2527. MAR08236
   sphingosine [cytosol] -> sphingosine [endoplasmic reticulum] Closed in the default model.

2528. MAR08239
   sphinganine-1-phosphate [cytosol] -> sphinganine-1-phosphate [endoplasmic reticulum] Closed in the default model.

2529. MAR08347
   L-gulono-1,4-lactone [cytosol] -> L-gulono-1,4-lactone [endoplasmic reticulum] Closed in the default model.

2530. MAR08350
   D-glucurono-6,3-lactone [cytosol] -> D-glucurono-6,3-lactone [endoplasmic reticulum] Closed in the default model.

2531. MAR08351
   L-gulonate [endoplasmic reticulum] -> L-gulonate [cytosol]

2532. MAR08358
   acetaldehyde [cytosol] <-> acetaldehyde [endoplasmic reticulum]

2533. MAR08382
   glucosaminyl-acylphosphatidylinositol [cytosol] -> glucosaminyl-acylphosphatidylinositol [endoplasmic reticulum]

2534. MAR08594
   androsterone [cytosol] -> androsterone [endoplasmic reticulum] Closed in the default model.

2535. MAR08715
   retinoyl-glucuronide [endoplasmic reticulum] -> retinoyl-glucuronide [cytosol]

2536. MAR08714
   retinoyl-glucuronide [cytosol] -> retinoyl-glucuronide [extracellular]

2537. MAR08716
   13-cis-retinoate [cytosol] -> 13-cis-retinoate [endoplasmic reticulum]

2538. MAR08719
   13-cis-retinoyl-glucuronide [endoplasmic reticulum] -> 13-cis-retinoyl-glucuronide [cytosol] Closed in the default model.

2539. MAR08718
   13-cis-retinoyl-glucuronide [cytosol] -> 13-cis-retinoyl-glucuronide [extracellular]

2540. MAR08851
   testosterone glucuronide [cytosol] -> testosterone glucuronide [endoplasmic reticulum] Closed in the default model.

2541. MAR08855
   thromboxane A2 [cytosol] -> thromboxane A2 [endoplasmic reticulum] Closed in the default model.

2542. MAR08906
   4-hydroxy-17beta-estradiol [cytosol] -> 4-hydroxy-17beta-estradiol [endoplasmic reticulum] Closed in the default model.

2543. MAR08919
   mannose [endoplasmic reticulum] -> mannose [cytosol]

2544. MAR09625
   1,2-diacylglycerol-LD-PE pool [endoplasmic reticulum] -> 1,2-diacylglycerol-LD-PE pool [cytosol]

2545. MAR09626
   sulfate [endoplasmic reticulum] -> sulfate [cytosol] Closed in the default model.

2546. MAR09627
   LacCer pool [endoplasmic reticulum] -> LacCer pool [cytosol] Closed in the default model.

2547. MAR09640
   LacCer pool [cytosol] <-> LacCer pool [extracellular]

2548. MAR08202
   LacCer pool [cytosol] -> LacCer pool [lysosome] Closed in the default model.

2549. MAR08145
   LacCer pool [cytosol] -> LacCer pool [Golgi apparatus] Closed in the default model.

2550. MAR09628
   GSSG [endoplasmic reticulum] <-> GSSG [cytosol]

2551. Oxidized Glutathione Irreversible Active Transport (Rbc) (MAR11312)
   ATP [cytosol] + GSSG [cytosol] + H2O [cytosol] -> ADP [cytosol] + GSSG [extracellular] + H+ [cytosol] + Pi [cytosol]
   Evidence: PMID 21749716 Closed in the default model.

2552. MAR09629
   gpi_sig [endoplasmic reticulum] <-> gpi_sig [cytosol]

2553. MAR09635
   gpi_sig [cytosol] <-> gpi_sig [extracellular]

2554. MAR09630
   m3gacpail_prot heparan sulfate [endoplasmic reticulum] <-> m3gacpail_prot heparan sulfate [cytosol]

2555. MAR09658
   m3gacpail_prot heparan sulfate [cytosol] <-> m3gacpail_prot heparan sulfate [extracellular]

2556. MAR09631
   mem2emgacpail_prot heparan sulfate [endoplasmic reticulum] <-> mem2emgacpail_prot heparan sulfate [cytosol]

2557. MAR09663
   mem2emgacpail_prot heparan sulfate [cytosol] <-> mem2emgacpail_prot heparan sulfate [extracellular]

2558. MAR09632
   dem2emgacpail_prot heparan sulfate [endoplasmic reticulum] <-> dem2emgacpail_prot heparan sulfate [cytosol]

2559. MAR09654
   dem2emgacpail_prot heparan sulfate [cytosol] <-> dem2emgacpail_prot heparan sulfate [extracellular]

2560. MAR09633
   dgpi_prot heparan sulfate [endoplasmic reticulum] <-> dgpi_prot heparan sulfate [cytosol]

2561. MAR09653
   dgpi_prot heparan sulfate [cytosol] <-> dgpi_prot heparan sulfate [extracellular]

2562. MAR09634
   ethanolamine-phosphate [endoplasmic reticulum] <-> ethanolamine-phosphate [cytosol]

2563. Transport of Ethanolamine Phosphate (MAR09827)
   ethanolamine-phosphate [extracellular] <-> ethanolamine-phosphate [cytosol]

2564. MAR09716
   deoxycholoyl-CoA [endoplasmic reticulum] -> deoxycholoyl-CoA [cytosol] Closed in the default model.

2565. MAR09724
   phosphatidate-LD-PC pool [endoplasmic reticulum] -> phosphatidate-LD-PC pool [cytosol] Closed in the default model.

2566. MAR09732
   glycophosphatidylinositol-(GPI)-anchored-protein-precursor [endoplasmic reticulum] <-> glycophosphatidylinositol-(GPI)-anchored-protein-precursor [cytosol]

2567. MAR09731
   glycophosphatidylinositol-(GPI)-anchored-protein-precursor [cytosol] <-> glycophosphatidylinositol-(GPI)-anchored-protein-precursor [extracellular]

2568. 10-Formyltetrahydrofolate Mitochondrial Transport via Diffusion (MAR00038)
   10-formyl-THF [cytosol] <-> 10-formyl-THF [mitochondria]
   Evidence: PMID 11375437

2569. 5-Hydroxy-L-Tryptophan Secretion via Secretory Vesicle (ATP Driven) (MAR00052), EC 1.13.11.52
   5-hydroxy-L-tryptophan [cytosol] + ATP [cytosol] + H2O [cytosol] -> 5-hydroxy-L-tryptophan [extracellular] + ADP [cytosol] + H+ [cytosol] + Pi [cytosol]
   Genes: SLC18A1 or SLC18A2
   Evidence: PMID 12827358, 15383652 Closed in the default model.

2570. Cholesterol Precursor Intracellular Transport (MAR00054)
   provitamin D3 [endoplasmic reticulum] -> provitamin D3 [cytosol] Closed in the default model.

2571. Transport of Cholesta-5, 7-Dien-3Beta-Ol, Active Transport (MAR09988), EC 3.1.1.4
   ATP [cytosol] + H2O [cytosol] + provitamin D3 [cytosol] -> ADP [cytosol] + H+ [cytosol] + Pi [cytosol] + provitamin D3 [extracellular] Closed in the default model.

2572. Transport of Cholesta-5, 7-Dien-3Beta-Ol, Diffusion (MAR09989), EC 3.1.1.4
   provitamin D3 [cytosol] <-> provitamin D3 [extracellular]

2573. Acetyl Coenzyme A Transport (MAR00057)
   acetyl-CoA [cytosol] -> acetyl-CoA [endoplasmic reticulum]
   Genes: SLC33A1 Closed in the default model.

2574. Fatty Acid Intracellular Transport (MAR00063)
   (7Z,10Z,13Z,16Z)-docosatetraenoyl-CoA [cytosol] <-> (7Z,10Z,13Z,16Z)-docosatetraenoyl-CoA [peroxisome]

2575. Adrenaline Secretion via Secretory Vesicle (ATP Driven) (MAR00065)
   adrenaline [cytosol] + ATP [cytosol] + H2O [cytosol] -> ADP [cytosol] + adrenaline [extracellular] + H+ [cytosol] + Pi [cytosol]
   Genes: SLC18A1 or SLC18A2
   Evidence: PMID 12827358, 15383652 Closed in the default model.

2576. V-Type ATPase, H+ Transporting, Lysosomal (MAR00080), EC 3.6.3.14
   ATP [cytosol] + H2O [cytosol] -> ADP [cytosol] + H+ [lysosome] + Pi [cytosol]
   Genes: ((ATP6V0A4 and ATP6V0E1 and ATP6V0B and ATP6V0D2 and ATP6V0C) or (ATP6V0E1 and ATP6V0B and ATP6V0D2 and ATP6V0A2 and ATP6V0C) or (ATP6V0A4 and ATP6V0E1 and ATP6V0B and ATP6V0D1 and ATP6V0C) or (ATP6V0A1 and ATP6V0E1 and ATP6V0B and ATP6V0D2 and ATP6V0C) or (ATP6V0A1 and ATP6V0E1 and ATP6V0B and ATP6V0D1 and ATP6V0C) or (TCIRG1 and ATP6V0E1 and ATP6V0B and ATP6V0D1 and ATP6V0C) or (ATP6V0E1 and ATP6V0B and ATP6V0D1 and ATP6V0A2 and ATP6V0C) or (TCIRG1 and ATP6V0E1 and ATP6V0B and ATP6V0D2 and ATP6V0C)) and ((ATP6V1H and ATP6V1D and ATP6V1A and ATP6V1F and ATP6V1G1 and ATP6V1B2 and ATP6V1C1 and ATP6V1E2) or (ATP6V1H and ATP6V1D and ATP6V1A and ATP6V1B1 and ATP6V1F and ATP6V1G1 and ATP6V1C1 and ATP6V1E2) or (ATP6V1H and ATP6V1D and ATP6V1A and ATP6V1F and ATP6V1G1 and ATP6V1C2 and ATP6V1B2 and ATP6V1E2) or (ATP6V1H and ATP6V1D and ATP6V1A and ATP6V1F and ATP6V1E1 and ATP6V1G1 and ATP6V1B2 and ATP6V1C1) or (ATP6V1H and ATP6V1D and ATP6V1A and ATP6V1B1 and ATP6V1F and ATP6V1E1 and ATP6V1G1 and ATP6V1C1) or (ATP6V1H and ATP6V1D and ATP6V1A and ATP6V1F and ATP6V1B2 and ATP6V1C1 and ATP6V1G2 and ATP6V1E2) or (ATP6V1H and ATP6V1D and ATP6V1A and ATP6V1F and ATP6V1C2 and ATP6V1B2 and ATP6V1G2 and ATP6V1E2) or (ATP6V1H and ATP6V1D and ATP6V1A and ATP6V1F and ATP6V1E1 and ATP6V1B2 and ATP6V1C1 and ATP6V1G2) or (ATP6V1H and ATP6V1D and ATP6V1A and ATP6V1B1 and ATP6V1F and ATP6V1E1 and ATP6V1G3 and ATP6V1C1) or (ATP6V1H and ATP6V1D and ATP6V1A and ATP6V1F and ATP6V1C2 and ATP6V1B2 and ATP6V1G3 and ATP6V1E2) or (ATP6V1H and ATP6V1D and ATP6V1A and ATP6V1B1 and ATP6V1F and ATP6V1E1 and ATP6V1C2 and ATP6V1G2) or (ATP6V1H and ATP6V1D and ATP6V1A and ATP6V1B1 and ATP6V1F and ATP6V1C2 and ATP6V1G2 and ATP6V1E2) or (ATP6V1H and ATP6V1D and ATP6V1A and ATP6V1B1 and ATP6V1F and ATP6V1E1 and ATP6V1C1 and ATP6V1G2) or (ATP6V1H and ATP6V1D and ATP6V1A and ATP6V1F and ATP6V1B2 and ATP6V1G3 and ATP6V1C1 and ATP6V1E2) or (ATP6V1H and ATP6V1D and ATP6V1A and ATP6V1F and ATP6V1E1 and ATP6V1B2 and ATP6V1G3 and ATP6V1C1) or (ATP6V1H and ATP6V1D and ATP6V1A and ATP6V1B1 and ATP6V1F and ATP6V1C1 and ATP6V1G2 and ATP6V1E2) or (ATP6V1H and ATP6V1D and ATP6V1A and ATP6V1B1 and ATP6V1F and ATP6V1G3 and ATP6V1C1 and ATP6V1E2) or (ATP6V1H and ATP6V1D and ATP6V1A and ATP6V1F and ATP6V1E1 and ATP6V1C2 and ATP6V1B2 and ATP6V1G3) or (ATP6V1H and ATP6V1D and ATP6V1A and ATP6V1F and ATP6V1E1 and ATP6V1C2 and ATP6V1B2 and ATP6V1G2) or (ATP6V1H and ATP6V1D and ATP6V1A and ATP6V1B1 and ATP6V1F and ATP6V1E1 and ATP6V1C2 and ATP6V1G3) or (ATP6V1H and ATP6V1D and ATP6V1A and ATP6V1B1 and ATP6V1F and ATP6V1C2 and ATP6V1G3 and ATP6V1E2) or (ATP6V1H and ATP6V1D and ATP6V1A and ATP6V1B1 and ATP6V1F and ATP6V1G1 and ATP6V1C2 and ATP6V1E2) or (ATP6V1H and ATP6V1D and ATP6V1A and ATP6V1B1 and ATP6V1F and ATP6V1E1 and ATP6V1G1 and ATP6V1C2) or (ATP6V1H and ATP6V1D and ATP6V1A and ATP6V1F and ATP6V1E1 and ATP6V1G1 and ATP6V1C2 and ATP6V1B2))
   Evidence: PMID 10224039, 12628346

2577. Benzoate Transport (Diffusion) (MAR00099), EC 3.5.1.6
   benzoate [extracellular] <-> benzoate [cytosol]

2578. Benzene Transporter, Endoplasmic Reticulum (MAR00100)
   benzoate [cytosol] -> benzoate [endoplasmic reticulum] Closed in the default model.

2579. Intracellular Transport of Benzoate (MAR11297)
   benzoate [cytosol] <-> benzoate [mitochondria]

2580. Intracellular Transport (MAR00120), EC 1.1.1.197
   CDP-diacylglycerol-LD-PI pool [cytosol] -> CDP-diacylglycerol-LD-PI pool [mitochondria] Closed in the default model.

2581. Fatty Acid Intracellular Transport (MAR00127)
   (7Z,10Z,13Z,16Z,19Z)-docosapentaenoyl-CoA [cytosol] <-> (7Z,10Z,13Z,16Z,19Z)-docosapentaenoyl-CoA [peroxisome]

2582. Crmp Hs Transport (MAR00136), EC 2.7.7.15
   ceramide-1P pool [cytosol] -> ceramide-1P pool [extracellular]
   Evidence: PMID 15585321 Closed in the default model.

2583. Carnitine Transport Peroxisome to Mitochondria (MAR00138)
   4,8-dimethylnonanoylcarnitine [peroxisome] <-> 4,8-dimethylnonanoylcarnitine [mitochondria]
   Evidence: PMID 12814641, 15464416

2584. Bile Acid Intracellular Transport (MAR00220), EC 1.14.19.1
   glycochenodeoxycholate [peroxisome] <-> glycochenodeoxycholate [cytosol]

2585. MAR01859
   glycochenodeoxycholate [cytosol] + lepidimoide [cytosol] -> glycochenodeoxycholate [extracellular] + lepidimoide [extracellular] Closed in the default model.

2586. Bile Acid Intracellular Transport (MAR00219), EC 1.14.19.1
   glycochenodeoxycholate [extracellular] <-> glycochenodeoxycholate [cytosol]

2587. Dihydrofolate Reversible Mitochondrial Transport (MAR00229), EC 2.8.2.2
   dihydrofolate [cytosol] <-> dihydrofolate [mitochondria]
   Evidence: PMID 11375437

2588. Lipid, Flip-Flop Intracellular Transport (MAR01051), EC 6.3.2.17
   farnesyl-PP [peroxisome] <-> farnesyl-PP [cytosol]
   Evidence: PMID 12840657

2589. Transport of Farnesyl Diphosphate into the Endoplasmic Reticulum (MAR08970)
   farnesyl-PP [cytosol] <-> farnesyl-PP [endoplasmic reticulum]

2590. Lipid, Flip-Flop Intracellular Transport (MAR01052), EC 6.3.2.17
   farnesyl-PP [peroxisome] -> farnesyl-PP [endoplasmic reticulum]
   Evidence: PMID 12121718, 12840657, 14713247 Closed in the default model.

2591. Blood Group Intracellular Transport (MAR01056)
   Ley Glycolipid [extracellular] -> Ley Glycolipid [cytosol] Closed in the default model.

2592. Blood Group Intracellular Transport (MAR01060)
   Ley Glycolipid [Golgi apparatus] -> Ley Glycolipid [cytosol] Closed in the default model.

2593. Blood Group Intracellular Transport (MAR01076)
   Leb Glycolipid [extracellular] -> Leb Glycolipid [cytosol] Closed in the default model.

2594. Blood Group Intracellular Transport (MAR01078), EC 3.2.1.51
   Leb Glycolipid [Golgi apparatus] -> Leb Glycolipid [cytosol] Closed in the default model.

2595. Transport of Galactosyl Glucosyl Ceramide (MAR01348), EC 3.2.1.23
   Galactosyl Glucosyl Ceramide [cytosol] <-> Galactosyl Glucosyl Ceramide [Golgi apparatus]

2596. Transport of Galactosyl Glucosyl Ceramide (MAR01349), EC 3.2.1.23
   Galactosyl Glucosyl Ceramide [cytosol] <-> Galactosyl Glucosyl Ceramide [lysosome]

2597. Bile Acid Intracellular Transport (MAR01368)
   glycocholate [peroxisome] -> glycocholate [cytosol] Closed in the default model.

2598. MAR01852
   glycocholate [cytosol] + lepidimoide [cytosol] -> glycocholate [extracellular] + lepidimoide [extracellular]
   Genes: SLC10A1
   Evidence: PMID 15975683 Closed in the default model.

2599. MAR08879
   glycocholate [extracellular] + HCO3- [cytosol] -> glycocholate [cytosol] + HCO3- [extracellular]
   Genes: SLCO1A2 or SLCO1B3 or SLCO1B1 Closed in the default model.

2600. Bile Acid Intracellular Transport (MAR01354), EC 2.4.1.88
   glycocholate [extracellular] <-> glycocholate [cytosol]

2601. Transport of Guanosine-5'-Diphosphate (MAR01369), EC 2.1.2.10
   GDP [cytosol] -> GDP [Golgi apparatus] Closed in the default model.

2602. Secretion of L-Glycerate (MAR01385), EC 1.2.3.5
   (S)-Glycerate [cytosol] -> (S)-Glycerate [extracellular]
   Evidence: PMID 9604805

2603. Transport of Trans-Hexadec-2-Enoyl Coenzyme A (MAR01438)
   (2E)-hexadecenoyl-CoA [cytosol] <-> (2E)-hexadecenoyl-CoA [peroxisome]

2604. H+/K+ Gastric/Non-Gastric P-ATPase And ABC ATPase (MAR01444), EC 3.6.3.10
   ATP [cytosol] + H2O [cytosol] + K+ [extracellular] -> ADP [cytosol] + H+ [extracellular] + K+ [cytosol] + Pi [cytosol]
   Genes: ATP4A and ATP4B
   Evidence: PMID 2160952, 7900835 Closed in the default model.

2605. Hydroxymethylglutaryl Coenzyme A Reversible Peroxisomal Transport (MAR01447)
   HMG-CoA [cytosol] <-> HMG-CoA [peroxisome]
   Evidence: PMID 14713247

2606. H Transporter, Endoplasmic Reticulum (MAR01461)
   H+ [cytosol] -> H+ [endoplasmic reticulum] Closed in the default model.

2607. H Transporter, Peroxisome (MAR01462)
   H+ [cytosol] -> H+ [peroxisome] Closed in the default model.

2608. Lactose Transport from Golgi to Extracellular (Via Vesicle) (MAR01476), EC 1.14.13.9
   lactose [Golgi apparatus] -> lactose [extracellular] Closed in the default model.

2609. Transport of Lipoate  via Sodium Symport (MAR01483)
   ATP [cytosol] + H2O [cytosol] + lipoic acid [extracellular] + Na+ [extracellular] -> ADP [cytosol] + H+ [cytosol] + lipoic acid [cytosol] + Na+ [cytosol] + Pi [cytosol]
   Genes: SLC5A6
   Evidence: PMID 10329687, 10334869, 12646417, 15561972, 9516450

2610. Lysophosphatidylcholine Transport (MAR01499)
   2-lysolecithin pool [extracellular] <-> 2-lysolecithin pool [cytosol]
   Evidence: PMID 9430701

2611. Monoacylglycerol 2 Transport (MAR01514), EC 1.2.1.5
   1-acylglycerol-3P pool [extracellular] -> 1-acylglycerol-3P pool [cytosol]
   Evidence: PMID 10344773 Closed in the default model.

2612. Sodium Transport (Uniport) (MAR01527)
   Na+ [extracellular] -> Na+ [cytosol]
   Genes: SLC5A1 or SLC5A5 or SLC5A3
   Evidence: PMID 10893432, 11024018, 11034615, 12679487, 12748858, 1372904, 15546855, 2490366, 7537337, 7789985, 8063771, 8559252, 8806637, 9341168 Closed in the default model.

2613. Sodium/Ammonium Proton Antiporter (MAR01528)
   Na+ [cytosol] + NH4+ [extracellular] -> Na+ [extracellular] + NH4+ [cytosol]
   Genes: SLC9A3 or SLC9A1 or SLC9A2
   Evidence: PMID 10444453, 12845533, 2536298, 2581505, 7631746, 8199403, 8595899 Closed in the default model.

2614. Transport of Ammonium ion via Proton Antiport (MAR01534), EC 2.7.4.6
   H+ [extracellular] + NH4+ [cytosol] -> H+ [cytosol] + NH4+ [extracellular]
   Genes: RHAG or RHBG
   Evidence: PMID 10444453, 11024028, 12920597, 1417776, 14966114, 15284342, 8595899 Closed in the default model.

2615. Fatty Acid Intracellular Transport (MAR01561)
   octanoyl-CoA [cytosol] <-> octanoyl-CoA [peroxisome]

2616. Oxalate Transport Out of Peroxisome (MAR01566), EC 4.1.1.23
   oxalate [peroxisome] -> oxalate [cytosol]
   Evidence: PMID 15240345

2617. Phosphatidate Transport, Nuclear (MAR01582)
   phosphatidate-LD-TAG pool [cytosol] -> phosphatidate-LD-TAG pool [nucleus] Closed in the default model.

2618. Phosphatidylcholine Flippase (MAR01583), EC 3.6.3.1
   ATP [cytosol] + H2O [cytosol] + PC-LD pool [mitochondria] -> ADP [cytosol] + H+ [cytosol] + PC-LD pool [cytosol] + Pi [cytosol]
   Genes: ATP10A
   Evidence: PMID 10856717, 11353404 Closed in the default model.

2619. MAR00476
   ATP [cytosol] + H2O [cytosol] + PC-LD pool [cytosol] -> ADP [cytosol] + H+ [cytosol] + PC-LD pool [extracellular] + Pi [cytosol]
   Genes: ABCB4 or ABCA1
   Evidence: PMID 16858612

2620. MAR00734
   PC-LD pool [cytosol] -> PC-LD pool [Golgi apparatus] Closed in the default model.

2621. Transport of Phosphatidylcholine (MAR07158)
   PC-LD pool [cytosol] -> PC-LD pool [extracellular] Closed in the default model.

2622. Phosphatidylcholine Scramblase (MAR12096)
   PC-LD pool [cytosol] -> PC-LD pool [nucleus] Closed in the default model.

2623. Fatty Acid Transport via Diffusion (MAR01617), EC 1.14.99.1
   Phytanate [extracellular] <-> Phytanate [cytosol]

2624. Phosphate Transport, Endoplasmic Reticulum (MAR01621)
   Pi [endoplasmic reticulum] -> Pi [cytosol]
   Genes: SLC37A4
   Evidence: PMID 11879177 Closed in the default model.

2625. Phosphate Transporter, Peroxisome (MAR01626), EC 2.4.1.198
   Pi [cytosol] <-> Pi [peroxisome]

2626. Transport of Pristanal, Peroxisomal (MAR01645)
   2(S)-pristanal [peroxisome] <-> 2(S)-pristanal [cytosol]

2627. Transport of Pristanic Acid, Peroxisomal (MAR01648), EC 1.13.11.27
   pristanic acid [peroxisome] -> pristanic acid [cytosol] Closed in the default model.

2628. Transport (ATP-Dependent) into Extracellular Space (MAR11966)
   ATP [cytosol] + H2O [cytosol] + pristanic acid [cytosol] -> ADP [cytosol] + H+ [cytosol] + Pi [cytosol] + pristanic acid [extracellular]
   Evidence: PMID 9831619, 5555776, 23104810

2629. Fatty Acid Retinol Efflux (MAR01698)
   retinyl-ester [cytosol] -> retinyl-ester [extracellular]
   Evidence: PMID 1503811

2630. Fatty Acid Retinol Efflux (9-Cis) (MAR01705)
   Fatty Acid 9-Cis-Retinol [cytosol] -> Fatty Acid 9-Cis-Retinol [extracellular]
   Evidence: PMID 1503811 Closed in the default model.

2631. Ser/Thr Transport (from Golgi to Lysosome) (MAR01712)
   Protein-Linked Serine Or Threonine Residue (O-Glycosylation Site) [Golgi apparatus] <-> Protein-Linked Serine Or Threonine Residue (O-Glycosylation Site) [lysosome]
   Evidence: PMID 10811962, 11161786

2632. Bile Acid Intracellular Transport (MAR01732), EC 3.2.1.26
   taurocholate [peroxisome] -> taurocholate [cytosol] Closed in the default model.

2633. Bile Acid Intracellular Transport (MAR01734)
   taurochenodeoxycholate [peroxisome] -> taurochenodeoxycholate [cytosol] Closed in the default model.

2634. Thiamine Monophosphate Transport in via Anion Antiport (MAR01782)
   H2O [cytosol] + thiamin-P [extracellular] -> H2O [extracellular] + thiamin-P [cytosol]
   Genes: SLC19A1
   Evidence: PMID 10542220, 14770311 Closed in the default model.

2635. Thiamine Diphosphate Transport in via Anion Antiport, Mitochondria (MAR01789)
   2 H2O [mitochondria] + thiamin-PP [cytosol] -> 2 H2O [cytosol] + thiamin-PP [mitochondria]
   Evidence: PMID 12014993

2636. Thiamine Triphosphate Transport in via Anion Antiport (MAR01793)
   3 H2O [extracellular] + thiamin-PPP [cytosol] -> 3 H2O [cytosol] + thiamin-PPP [extracellular]
   Genes: SLC19A1
   Evidence: PMID 10542220, 14770311 Closed in the default model.

2637. Fatty Acid Intracellular Transport (MAR01795)
   (5Z,8Z,11Z,14Z,17Z)-eicosapentaenoyl-CoA [cytosol] <-> (5Z,8Z,11Z,14Z,17Z)-eicosapentaenoyl-CoA [peroxisome]

2638. 27 Hydroxy Cholesterol Transport (MAR01824)
   26-hydroxycholesterol [endoplasmic reticulum] -> 26-hydroxycholesterol [mitochondria] Closed in the default model.

2639. Transport of 26-Hydroxycholesterol, Intracellular (MAR10455)
   26-hydroxycholesterol [mitochondria] -> 26-hydroxycholesterol [cytosol] Closed in the default model.

2640. Transport of 26-Hydroxycholesterol, Extracellular Space, within Lipoproteins (MAR11880)
   26-hydroxycholesterol [cytosol] -> 26-hydroxycholesterol [extracellular]
   Evidence: PMID 10998465

2641. 24 Trihydroxy Cholesterol Transport (MAR01829), EC 6.2.1.7
   cholest-5-ene-3beta,7alpha,24(S)-triol [endoplasmic reticulum] -> cholest-5-ene-3beta,7alpha,24(S)-triol [cytosol] Closed in the default model.

2642. 24 Trihydroxy Cholesterol Transport (MAR01849), EC 6.2.1.7
   cholest-5-ene-3beta,7alpha,24(S)-triol [cytosol] -> cholest-5-ene-3beta,7alpha,24(S)-triol [extracellular] Closed in the default model.

2643. 25 Trihydroxy Cholesterol Transport (MAR01851), EC 6.2.1.7
   cholest-5-ene-3beta,7alpha,25-triol [endoplasmic reticulum] -> cholest-5-ene-3beta,7alpha,25-triol [cytosol] Closed in the default model.

2644. 25 Trihydroxy Cholesterol Transport (MAR01856), EC 6.2.1.7
   cholest-5-ene-3beta,7alpha,25-triol [cytosol] -> cholest-5-ene-3beta,7alpha,25-triol [extracellular] Closed in the default model.

2645. 27 Trihydroxy Cholesterol Transport (MAR01858)
   cholest-5-ene-3beta,7alpha,27-triol [endoplasmic reticulum] -> cholest-5-ene-3beta,7alpha,27-triol [cytosol] Closed in the default model.

2646. 27 Trihydroxy Cholesterol Transport (MAR01860)
   cholest-5-ene-3beta,7alpha,27-triol [cytosol] -> cholest-5-ene-3beta,7alpha,27-triol [extracellular] Closed in the default model.

2647. Transport Reaction (MAR02223)
   arachidonate [lysosome] -> arachidonate [endoplasmic reticulum]
   Evidence: PMID 11023036, 12739169, 12856180, 12883891, 1554704, 18021224, 4553030, 793184, 8725559, 8781017 Closed in the default model.

2648. Transport Reaction (MAR02224)
   palmitate [lysosome] -> palmitate [endoplasmic reticulum]
   Evidence: PMID 11023036, 12739169, 12856180, 12883891, 1554704, 18021224, 4553030, 793184, 8725559, 8781017 Closed in the default model.

2649. Solute Carrier Family 27 (Fatty Acid Transporter), Member 5 Tcdb:4.C.1.1.5 Tcdb:4.C.1.1.8 (MAR02272)
   stearidonic acid [lysosome] -> stearidonic acid [endoplasmic reticulum]
   Genes: SLC27A5
   Evidence: PMID 11023036, 12739169, 12856180, 12883891, 1554704, 18021224, 4553030, 793184, 8725559, 8781017 Closed in the default model.

2650. Vesicular Transport (MAR02273)
   linoleate [lysosome] -> linoleate [endoplasmic reticulum]
   Evidence: PMID 11023036, 12739169, 12856180, 12883891, 1554704, 18021224, 4553030, 793184, 8725559, 8781017 Closed in the default model.

2651. Postulated Transport Reaction (MAR02275)
   choloyl-CoA [endoplasmic reticulum] -> choloyl-CoA [cytosol]
   Evidence: PMID 10884298, 6469982 Closed in the default model.

2652. MAR01656
   choloyl-CoA [cytosol] <-> choloyl-CoA [peroxisome]
   Evidence: PMID 10884298, 6469982

2653. MAR07758
   choloyl-CoA [cytosol] + H+ [inner mitochondria] -> choloyl-CoA [mitochondria] + H+ [mitochondria]
   Genes: DBI

2654. Postulated Transport Reaction (MAR02283)
   25(R)DHCA-CoA [endoplasmic reticulum] + ATP [endoplasmic reticulum] + H2O [endoplasmic reticulum] -> 25(R)DHCA-CoA [peroxisome] + ADP [endoplasmic reticulum] + H+ [endoplasmic reticulum] + Pi [endoplasmic reticulum]
   Evidence: PMID 12543708, 17034878 Closed in the default model.

2655. Vesicular Transport (MAR02290)
   ATP [peroxisome] + H2O [peroxisome] + taurocholate [peroxisome] -> ADP [peroxisome] + H+ [peroxisome] + Pi [peroxisome] + taurocholate [extracellular]
   Evidence: PMID 12663868, 14716480, 15209530, 15297262, 1599411, 17416343, 9068608 Closed in the default model.

2656. Vesicular Transport (MAR02298)
   ATP [peroxisome] + H2O [peroxisome] + taurochenodeoxycholate [peroxisome] -> ADP [peroxisome] + H+ [peroxisome] + Pi [peroxisome] + taurochenodeoxycholate [extracellular]
   Evidence: PMID 15297262, 17416343 Closed in the default model.

2657. Vesicular Transport (MAR02316), EC 3.1.1.13
   gamma-linolenate [lysosome] -> gamma-linolenate [endoplasmic reticulum]
   Evidence: PMID 11023036, 12739169, 12856180, 12883891, 1554704, 18021224, 4553030, 793184, 8725559, 8781017 Closed in the default model.

2658. Vesicular Transport (MAR02318), EC 3.1.1.13
   oleate [lysosome] -> oleate [endoplasmic reticulum]
   Evidence: PMID 11023036, 12739169, 12856180, 12883891, 1554704, 18021224, 4553030, 793184, 8725559, 8781017 Closed in the default model.

2659. Vesicular Transport (MAR02320), EC 3.1.1.13
   palmitolate [lysosome] -> palmitolate [endoplasmic reticulum]
   Evidence: PMID 11023036, 12739169, 12856180, 12883891, 1554704, 18021224, 4553030, 793184, 8725559, 8781017 Closed in the default model.

2660. Vesicular Transport (MAR02333)
   linolenate [lysosome] -> linolenate [endoplasmic reticulum]
   Evidence: PMID 11023036, 12739169, 12856180, 12883891, 1554704, 18021224, 4553030, 793184, 8725559, 8781017 Closed in the default model.

2661. Vesicular Transport (MAR02335)
   dihomo-gamma-linolenate [lysosome] -> dihomo-gamma-linolenate [endoplasmic reticulum]
   Evidence: PMID 11023036, 12739169, 12856180, 12883891, 1554704, 18021224, 4553030, 793184, 8725559, 8781017 Closed in the default model.

2662. Free Diffusion (MAR02346), EC 4.2.1.1
   formaldehyde [extracellular] <-> formaldehyde [cytosol]
   Evidence: PMID 10938543, 11493685, 12713833, 12747791, 14640555, 17259996, 17504134, 17826101, 7011879, 7672338

2663. MAR08532
   formaldehyde [cytosol] -> formaldehyde [mitochondria] Closed in the default model.

2664. MAR03867
   formaldehyde [cytosol] -> formaldehyde [peroxisome] Closed in the default model.

2665. MAR08531
   formaldehyde [cytosol] -> formaldehyde [lysosome] Closed in the default model.

2666. Facilitated Diffusion (MAR02351), EC 4.2.1.1
   Pi [cytosol] -> Pi [extracellular]
   Evidence: PMID 10938543, 11493685, 12713833, 12747791, 14640555, 17259996, 17504134, 17826101, 7011879, 7672338

2667. Postulated Transport Reaction (MAR02379), EC 2.3.1.86
   palmitoleoyl-CoA [cytosol] <-> palmitoleoyl-CoA [mitochondria]

2668. Utilized Transport (MAR02479)
   gamma-linolenoyl-CoA [cytosol] -> gamma-linolenoyl-CoA [endoplasmic reticulum]
   Evidence: PMID 10049700, 10574970, 11389679, 11557028, 11564694, 12824232, 12930836, 14574404, 16288981, 911815 Closed in the default model.

2669. Utilized Transport (MAR02481)
   dihomo-gamma-linolenoyl-CoA [cytosol] <-> dihomo-gamma-linolenoyl-CoA [endoplasmic reticulum]
   Evidence: PMID 10049700, 10574970, 11389679, 11557028, 11564694, 12824232, 12930836, 14574404, 16288981, 911815

2670. Phosphate Transport In/Out via Na+ Symporter (MAR04411)
   1.5 Na+ [extracellular] + Pi [extracellular] <-> 1.5 Na+ [cytosol] + Pi [cytosol]
   Genes: SLC20A1 or SLC20A2
   Evidence: PMID 12759754

2671. Transport of Acetylcarnitine from Peroxisomes to Cytosol (MAR04645)
   O-acetylcarnitine [peroxisome] -> O-acetylcarnitine [cytosol]
   Genes: SLC25A20
   Evidence: PMID 11257506 Closed in the default model.

2672. O-Acetylcarnintine Transport into Mitochondria via Diffusion (MAR00060), EC 3.1.3.2
   O-acetylcarnitine [cytosol] -> O-acetylcarnitine [mitochondria]
   Genes: SLC25A20
   Evidence: PMID 14598172, 977593 Closed in the default model.

2673. Transport of O-Acetylcarnitine (MAR09912)
   Na+ [cytosol] + O-acetylcarnitine [cytosol] <-> Na+ [extracellular] + O-acetylcarnitine [extracellular]
   Genes: SLC22A5

2674. Transport of Acetyl Carnitine (MAR11250)
   O-acetylcarnitine [extracellular] -> O-acetylcarnitine [cytosol] Closed in the default model.

2675. Transport of Dimethylnonanoylcarnitine from Peroxisomes to Cytosol (MAR04782)
   4,8-dimethylnonanoylcarnitine [peroxisome] -> 4,8-dimethylnonanoylcarnitine [cytosol]
   Genes: SLC25A20 Closed in the default model.

2676. Transport of Docosapentenoylcoa into Peroxisomes. (MAR04793)
   (4Z,7Z,10Z,13Z,16Z)-docosapentaenoyl-CoA [cytosol] + ATP [cytosol] + H2O [cytosol] -> (4Z,7Z,10Z,13Z,16Z)-docosapentaenoyl-CoA [peroxisome] + ADP [cytosol] + H+ [cytosol] + Pi [cytosol]
   Genes: ABCD1 and ABCD2
   Evidence: PMID 18854420 Closed in the default model.

2677. Transport of 13-Docosenoylcoa into Peroxisomes (MAR04803)
   ATP [cytosol] + H2O [cytosol] + 13-Docosenoyl Coenzyme A [cytosol] -> ADP [cytosol] + H+ [cytosol] + Pi [cytosol] + 13-Docosenoyl Coenzyme A [peroxisome]
   Genes: ABCD1 and ABCD2
   Evidence: PMID 18854420 Closed in the default model.

2678. Transport of Behenoylcoa into Peroxisomes (MAR04811)
   ATP [cytosol] + docosanoyl-CoA [cytosol] + H2O [cytosol] -> ADP [cytosol] + docosanoyl-CoA [peroxisome] + H+ [cytosol] + Pi [cytosol]
   Genes: ABCD1 and ABCD2
   Evidence: PMID 18854420 Closed in the default model.

2679. Transport of Nervonylcoa into Peroxisomes (MAR06597)
   (15Z)-tetracosenoyl-CoA [cytosol] + ATP [cytosol] + H2O [cytosol] -> (15Z)-tetracosenoyl-CoA [peroxisome] + ADP [cytosol] + H+ [cytosol] + Pi [cytosol]
   Genes: ABCD1 and ABCD2
   Evidence: PMID 18854420 Closed in the default model.

2680. Transport of Phytanoylcoa from Cytosol to Peroxisomes. (MAR06779)
   ATP [cytosol] + H2O [cytosol] + phytanoyl-CoA [cytosol] -> ADP [cytosol] + H+ [cytosol] + phytanoyl-CoA [peroxisome] + Pi [cytosol]
   Genes: ABCD3
   Evidence: PMID 11356164 Closed in the default model.

2681. Transport of Stearidonylcoa into Peroxisomes. (MAR06816)
   (6Z,9Z,12Z,15Z)-octadecatetraenoyl-CoA [cytosol] + ATP [cytosol] + H2O [cytosol] -> ADP [cytosol] + H+ [cytosol] + Pi [cytosol] + (6Z,9Z,12Z,15Z)-octadecatetraenoyl-CoA [peroxisome]
   Genes: ABCD1

2682. Transport of Alanylalanine by the Apical Pept1 Amino Acid Transporters (MAR06862)
   H+ [extracellular] + D-alanyl-D-alanine [extracellular] -> H+ [cytosol] + D-alanyl-D-alanine [cytosol]
   Genes: SLC15A1
   Evidence: PMID 7858848, 14965252, 14977407, 10330047 Closed in the default model.

2683. Transport of L-Carnosine by the Apical Pept1 Amino Acid Transporters (MAR06871)
   H+ [extracellular] + carnosine [extracellular] -> carnosine [cytosol] + H+ [cytosol]
   Genes: SLC15A1
   Evidence: PMID 7858848, 14965252, 14977407, 10330047 Closed in the default model.

2684. Transport of Carnosine (MAR09821)
   carnosine [extracellular] <-> carnosine [cytosol]

2685. Transport of Glycyl-Glycine by the Apical Pept1 Amino Acid Transporters (MAR06899)
   Glycyl-Glycine [extracellular] -> Glycyl-Glycine [cytosol]
   Genes: SLC15A1
   Evidence: PMID 7858848, 14965252, 14977407, 10330047 Closed in the default model.

2686. Hydrolysis of Glycylycine for Uptake (MAR06898)
   H2O + Glycyl-Glycine -> 2 glycine  (cytosol)
   Genes: CNDP2 or CNDP1
   Evidence: PMID 6993048, 4652039, 4919261, 20178671, 12473676 Closed in the default model.

2687. Transport of Glycylphenylalanine by the Apical Pept1 Amino Acid Transporters (MAR06900)
   H+ [extracellular] + Glycyl-Phenylalanine [extracellular] -> H+ [cytosol] + Glycyl-Phenylalanine [cytosol]
   Genes: SLC15A1
   Evidence: PMID 7858848, 14965252, 14977407, 10330047 Closed in the default model.

2688. Transport of Glycylsarcosine by the Apical Pept1 Amino Acid Transporters (MAR06917)
   H+ [extracellular] + Glycylsarcosine [extracellular] -> H+ [cytosol] + Glycylsarcosine [cytosol]
   Genes: SLC15A1
   Evidence: PMID 7858848, 14965252, 14977407, 10330047

2689. Transport of L-Histidine by Hpt3 Or Hpt4 Peptide Transporters (MAR07101)
   H+ [lysosome] + histidine [lysosome] -> H+ [cytosol] + histidine [cytosol]
   Genes: SLC15A3 or SLC15A4
   Evidence: PMID 16289537, 12905028, 17681807

2690. Transport of Leucylglycine by the Apical Pept1 Amino Acid Transporters (MAR07148)
   H+ [extracellular] + Leucyl-Glycine [extracellular] -> H+ [cytosol] + Leucyl-Glycine [cytosol]
   Genes: SLC15A1
   Evidence: PMID 7858848, 14965252, 14977407, 10330047 Closed in the default model.

2691. Hydrolysis of Leucylglycine (MAR08979)
   H2O + Leucyl-Glycine -> glycine + leucine  (cytosol) Closed in the default model.

2692. Efflux of Alpha-Tocopherol into the Lyphatics in Chylomicrons (MAR07658)
   alpha-tocopherol [cytosol] + ATP [cytosol] + H2O [cytosol] -> ADP [cytosol] + alpha-tocopherol [extracellular] + H+ [cytosol] + Pi [cytosol]
   Genes: ABCA1
   Evidence: PMID 15213020, 17320165

2693. Transport of 3Aib_D into Mitochondria (MAR07751)
   D-3-amino-isobutanoate [cytosol] <-> D-3-amino-isobutanoate [mitochondria]

2694. Diffusion of S-Adenosyl-L-Homocysteine (MAR07805)
   SAH [mitochondria] <-> SAH [cytosol]
   Evidence: PMID 8283303

2695. Transport of Q10 (MAR07819)
   ubiquinone [extracellular] <-> ubiquinone [cytosol]

2696. Transport of dATP into Mitochondria (MAR07821)
   dATP [cytosol] -> dATP [mitochondria]
   Evidence: PMID 16816105, 17403938

2697. Transport of dCTP into Mitochondria (MAR07823)
   dCTP [cytosol] -> dCTP [mitochondria]
   Evidence: PMID 16816105, 17403938 Closed in the default model.

2698. Transport of dGTP into Mitochondria (MAR07926)
   dGTP [cytosol] -> dGTP [mitochondria]
   Evidence: PMID 16816105, 17403938 Closed in the default model.

2699. Transport of Dihydroxyacetone Phosphate into Cytosol (MAR08111)
   DHAP [mitochondria] -> DHAP [cytosol] Closed in the default model.

2700. MAR04393
   DHAP [cytosol] -> DHAP [peroxisome]
   Evidence: PMID 17045662 Closed in the default model.

2701. Transport of Dihydroxyacetone Phosphate (MAR09825)
   DHAP [extracellular] <-> DHAP [cytosol]

2702. Transport of dTTP into Mitochondria (MAR08301)
   dTTP [cytosol] -> dTTP [mitochondria]
   Evidence: PMID 16816105, 17403938 Closed in the default model.

2703. Acid Phosphatase (FMN), Extracellular (MAR08969)
   H2O + FMN -> Pi + riboflavin  (extracellular)
   Genes: ACP1 or ALPI Closed in the default model.

2704. MAR06505
   riboflavin [cytosol] <-> riboflavin [extracellular]

2705. MAR08730
   ATP [cytosol] + H2O [cytosol] + riboflavin [extracellular] -> ADP [cytosol] + H+ [cytosol] + Pi [cytosol] + riboflavin [cytosol]
   Genes: SLC52A3 Closed in the default model.

2706. Secretion of Riboflavin (MAR09910)
   ATP [cytosol] + H2O [cytosol] + riboflavin [cytosol] -> ADP [cytosol] + H+ [cytosol] + Pi [cytosol] + riboflavin [extracellular]
   Genes: SLC52A1 or SLC52A2
   Evidence: PMID 21854757, 20463145 Closed in the default model.

2707. K Transport (MAR08976)
   H+ [cytosol] + K+ [extracellular] -> H+ [extracellular] + K+ [cytosol] Closed in the default model.

2708. Transport Reaction for Malate (MAR08980)
   malate [peroxisome] -> malate [cytosol]
   Evidence: PMID 17173541 Closed in the default model.

2709. Transport of NAD into Mitochondria (MAR08982)
   NAD+ [cytosol] -> NAD+ [mitochondria] Closed in the default model.

2710. (R)-Pantetheine Amidohydrolase (MAR08986)
   H2O + pantetheine -> pantothenate + cysteamine  (extracellular) Closed in the default model.